Pathway: Bacterial secretion system - Acinetobacter baumannii BJAB07104
KEGG pathway abj03070
Organism: Acinetobacter baumannii BJAB07104 (Prokaryotes > Bacteria > other Gammaproteobacteria > Acinetobacter)
Derived from the reference map by orthology, which does not show that the pathway is active here.
Class: Environmental Information Processing > Membrane transport

Genes:
  BJAB07104_00321: Outer membrane protein [K12340]
  BJAB07104_02952: Outer membrane protein [K12340]
  BJAB07104_00335: Type II secretory pathway, component PulD [K02453]
  BJAB07104_00334: hypothetical protein [K02452]
  BJAB07104_00425: Type II secretory pathway, component PulF [K02455]
  BJAB07104_00426: Type II secretory pathway, pseudopilin PulG [K02456]
  BJAB07104_02144: hypothetical protein [K02456]
  BJAB07104_02143: hypothetical protein [K02458]
  BJAB07104_02142: hypothetical protein [K02459]
  BJAB07104_02141: Type II secretory pathway, component PulK [K02460]
  BJAB07104_02613: hypothetical protein [K02461]
  BJAB07104_00667: Type II secretory pathway, ATPase PulE/Tfp pilus assembly pathway, ATPase PilB [K02454; EC 7.4.2.8]
  BJAB07104_02646: Type II secretory pathway, ATPase PulE/Tfp pilus assembly pathway, ATPase PilB [K02454; EC 7.4.2.8]
  BJAB07104_03255: Preprotein translocase subunit SecD [K03072]
  BJAB07104_03256: Preprotein translocase subunit SecF [K03074]
  BJAB07104_00340: Preprotein translocase subunit SecE [K03073]
  BJAB07104_00390: Preprotein translocase subunit SecG [K03075]
  BJAB07104_03346: Preprotein translocase subunit SecY [K03076]
  BJAB07104_03254: Preprotein translocase subunit YajC [K03210]
  BJAB07104_00020: Preprotein translocase subunit YidC [K03217]
  BJAB07104_03198: Preprotein translocase subunit SecA (ATPase, RNA helicase) [K03070; EC 7.4.2.8]
  BJAB07104_01697: Signal recognition particle GTPase [K03110]
  BJAB07104_00582: Preprotein translocase subunit SecB [K03071]
  BJAB07104_00801: Signal recognition particle GTPase [K03106; EC 3.6.5.4]
  BJAB07104_00523: Sec-independent protein secretion pathway component [K03116]
  BJAB07104_00522: Sec-independent protein secretion pathway component [K03117]
  BJAB07104_00521: Sec-independent protein secretion pathway component TatC [K03118]
  BJAB07104_01300: hypothetical protein [K11904]
  BJAB07104_01428: hypothetical protein [K11904]
  BJAB07104_01461: Hemolysin-coregulated protein (uncharacterized) [K11903]
  BJAB07104_01466: hypothetical protein [K11891]
  BJAB07104_01473: hypothetical protein [K11892]
  BJAB07104_01470: ATPases with chaperone activity, ATP-binding subunit [K11907]
